Fructose and mannose metabolism in Helicobacter felis (strain ATCC 49179 / NCTC 12436 / CS1)
Subsystem of Path2Models BMID000000141583, a genome-scale metabolic model of Helicobacter felis (strain ATCC 49179 / NCTC 12436 / CS1). It holds 13 reactions and 16 genes.
The model assigns no subsystems; reactions are grouped by the KEGG pathway of their KEGG reaction, so a group may be only a fragment of its pathway. Arrows are two-way because the pipeline did not curate directions.

- D-fructofuranose 1,6-bisphosphate(4-) <=> D-glyceraldehyde 3-phosphate + glycerone phosphate in the intracellular. D-fructose-1,6-bisphosphate D-glyceraldehyde-3-phosphate-lyase (glycerone-phosphate-forming) (EC 4.1.2.13), encoded by HFELIS_RS05780 or MetaCyc_GHMC_1163_MONOMER.
- glycerone phosphate <=> D-glyceraldehyde 3-phosphate in the intracellular. D-glyceraldehyde-3-phosphate aldose-ketose-isomerase (EC 5.3.1.1), encoded by HFELIS_RS07025 or MetaCyc_GHMC_1412_MONOMER.
- D-glyceraldehyde + glycerone phosphate <=> D-fructofuranose 1-phosphate(2-) in the intracellular. D-Fructose 1-phosphate D-glyceraldehyde-3-phosphate-lyase (EC 4.1.2.13), encoded by HFELIS_RS05780 or MetaCyc_GHMC_1163_MONOMER.
- (S)-lactaldehyde + glycerone phosphate <=> L-fuculose 1-phosphate(2-) in the intracellular. L-Fuculose-1-phosphate lactaldehyde-lyase (EC 4.1.2.17), encoded by HFELIS_RS03630 or MetaCyc_GHMC_726_MONOMER.
- H2O + D-fructofuranose 1,6-bisphosphate(4-) <=> beta-D-fructofuranose 6-phosphate(2-) + phosphate in the intracellular. D-Fructose-1,6-bisphosphate 1-phosphohydrolase (EC 3.1.3.11), encoded by HFELIS_RS07435 or MetaCyc_GHMC_1495_MONOMER.
- H(+) + D-fructofuranose 1,6-bisphosphate(4-) + ADP <=> ATP + beta-D-fructofuranose 6-phosphate(2-) in the intracellular. ATP:D-fructose-6-phosphate 1-phosphotransferase (EC 2.7.1.11), encoded by HFELIS_RS07435.
- H(+) + D-fructofuranose 1,6-bisphosphate(4-) + phosphate <=> diphosphate(3-) + beta-D-fructofuranose 6-phosphate(2-) in the intracellular. diphosphate:D-fructose-6-phosphate 1-phosphotransferase (EC 2.7.1.90), encoded by HFELIS_RS07435.
- beta-D-fructofuranose 6-phosphate(2-) <=> D-mannopyranose 6-phosphate(2-) in the intracellular. D-mannose-6-phosphate aldose-ketose-isomerase (EC 5.3.1.8), encoded by MetaCyc_GHMC_1523_MONOMER.
- alpha-D-mannose 1-phosphate(2-) <=> D-mannopyranose 6-phosphate(2-) in the intracellular. D-mannose 6-phosphate 1,6-phosphomutase (EC 5.4.2.8), encoded by HFELIS_RS04140 or MetaCyc_GHMC_832_MONOMER.
- H(+) + GTP + alpha-D-mannose 1-phosphate(2-) <=> diphosphate(3-) + GDP-alpha-D-mannose in the intracellular. GTP:alpha-D-mannose-1-phosphate guanylyltransferase (EC 2.7.7.13), encoded by HFELIS_RS07575 or MetaCyc_GHMC_1523_MONOMER.
- H2O + GDP-4-dehydro-6-deoxy-alpha-D-mannose(2-) <=> GDP-alpha-D-mannose in the intracellular. GDP-mannose 4,6-hydro-lyase (GDP-4-dehydro-6-deoxy-D-mannose-forming) (EC 4.2.1.47), encoded by gmd or MetaCyc_GHMC_1522_MONOMER.
- H(+) + GDP-alpha-D-mannose + phosphate <=> H(+) + GDP(2-) + alpha-D-mannose 1-phosphate(2-) in the intracellular. GDP:D-mannose-1-phosphate guanylyltransferase (EC 2.7.7.22), encoded by HFELIS_RS07575.
- H(+) + GDP-4-dehydro-6-deoxy-alpha-D-mannose(2-) + NADPH <=> GDP-beta-L-fucose(2-) + NADP(+) in the intracellular. GDP-L-fucose:NADP+ 4-oxidoreductase (3,5-epimerizing) (EC 1.1.1.271), encoded by HFELIS_RS06375 or MetaCyc_GHMC_1282_MONOMER.